One subsystem of lane122s000603_bin.1.o (franciscozorrilla/soil_auxo), a genome-scale metabolic model of an organism or community that the file does not name: 37 reactions and 9 genes.
The model file names no subsystems; reactions are grouped by the subsystem or pathway that their identifiers have in BiGG, VMH, KEGG or MetaCyc, so a group may be only a fragment of its pathway.

- 2 D-Alanine + ATP <=> ADP + D-Alanyl-D-alanine + H+ + Phosphate in the cytosol. D-alanine-D-alanine ligase (reversible) (EC 6.3.2.4), no gene assigned.
- D-Alanyl-D-alanine + ATP + UDP-N-acetylmuramoyl-L-alanyl-D-gamma-glutamyl-meso-2,6-diaminopimelate => ADP + H+ + Phosphate + UDP-N-acetylmuramoyl-L-alanyl-D-glutamyl-meso-2,6-diaminopimeloyl-D-alanyl-D-alanine in the cytosol. UDP-N-acetylmuramoyl-L-alanyl-D-glutamyl-meso-2,6-diaminopimeloyl-D-alanyl-D-alanine synthetase (EC 6.3.2.10), no gene assigned.
- Undecaprenyl phosphate + UDP-N-acetylmuramoyl-L-alanyl-D-glutamyl-meso-2,6-diaminopimeloyl-D-alanyl-D-alanine => Undecaprenyl-diphospho-N-acetylmuramoyl-L-alanyl-D-glutamyl-meso-2,6-diaminopimeloyl-D-alanyl-D-alanine + UMP in the cytosol. Phospho-N-acetylmuramoyl-pentapeptide-transferase (meso-2,6-diaminopimelate) (EC 2.7.8.13), no gene assigned.
- UDP-N-acetyl-D-glucosamine + Undecaprenyl-diphospho-N-acetylmuramoyl-L-alanyl-D-glutamyl-meso-2,6-diaminopimeloyl-D-alanyl-D-alanine => H+ + Undecaprenyl-diphospho-N-acetylmuramoyl-(N-acetylglucosamine)-L-ala-D-glu-meso-2,6-diaminopimeloyl-D-ala-D-ala + UDP in the cytosol. UDP-N-acetylglucosamine-N-acetylmuramyl-(pentapeptide)pyrophosphoryl-undecaprenol N-acetylglucosamine transferase (EC 2.4.1.227), no gene assigned.
- ATP [cytosol] + CoA [cytosol] + Decanoate (n-C10:0) [periplasm] + H+ [periplasm] => AMP [cytosol] + Decanoyl-CoA (n-C10:0CoA) [cytosol] + H+ [cytosol] + Diphosphate [cytosol]. Fatty-acid-CoA ligase (decanoate transport via vectoral Co-A coupling), encoded by k141_21610_flag_1_multi_3_0000_len_8673_8.
- ATP [cytosol] + CoA [cytosol] + Dodecanoate (n-C12:0) [periplasm] + H+ [periplasm] => AMP [cytosol] + Dodecanoyl-CoA (n-C12:0CoA) [cytosol] + H+ [cytosol] + Diphosphate [cytosol]. Fatty-acid-CoA ligase (dodecanoate transport via vectoral Co-A coupling), encoded by k141_21610_flag_1_multi_3_0000_len_8673_8.
- Dodecanoyl-CoA (n-C12:0CoA) + H2O => CoA + Dodecanoate (n-C12:0) + H+ in the cytosol. Fatty-acid-CoA thioesterase (dodecanoate) (EC 3.1.2.2), no gene assigned.
- Acyl carrier protein + ATP + Dodecanoate (n-C12:0) => AMP + Dodecanoyl-ACP (n-C12:0ACP) + Diphosphate in the cytosol. Acyl-[acyl-carrier-protein] synthetase  (n-C12:0) (EC 6.2.1.), encoded by k141_210114_flag_1_multi_2_0000_len_6939_4.
- Dodecanoyl-ACP (n-C12:0ACP) + H2O => Acyl carrier protein + Dodecanoate (n-C12:0) + H+ in the cytosol. Fatty-acyl-ACP hydrolase (EC 3.1.2.21), no gene assigned.
- Acyl carrier protein + ATP + Tetradecenoate (n-C14:1) => AMP + Diphosphate + Cis-tetradec-7-enoyl-[acyl-carrier protein] (n-C14:1) in the cytosol. Acyl-[acyl-carrier-protein] synthetase  (n-C14:1) (EC 6.2.1.20), encoded by k141_210114_flag_1_multi_2_0000_len_6939_4.
- H2O + Cis-tetradec-7-enoyl-[acyl-carrier protein] (n-C14:1) => Acyl carrier protein + H+ + Tetradecenoate (n-C14:1) in the cytosol. Fatty-acyl-ACP hydrolase (EC 3.1.2.14), no gene assigned.
- Acyl carrier protein + ATP + Hexadecenoate (n-C16:1) => AMP + Cis-hexadec-9-enoyl-[acyl-carrier protein] (n-C16:1) + Diphosphate in the cytosol. Acyl-[acyl-carrier-protein] synthetase  (n-C16:1), encoded by k141_210114_flag_1_multi_2_0000_len_6939_4.
- H2O + Cis-hexadec-9-enoyl-[acyl-carrier protein] (n-C16:1) => Acyl carrier protein + H+ + Hexadecenoate (n-C16:1) in the cytosol. Fatty-acyl-ACP hydrolase (EC 3.1.2.14), no gene assigned.
- Acyl carrier protein + ATP + Octanoate (n-C8:0) => AMP + Octanoyl-ACP (n-C8:0ACP) + Diphosphate in the cytosol. Acyl-[acyl-carrier-protein] synthetase  (n-C8:0) (EC 6.2.1.), encoded by k141_210114_flag_1_multi_2_0000_len_6939_4.
- H2O + Octanoyl-ACP (n-C8:0ACP) => Acyl carrier protein + H+ + Octanoate (n-C8:0) in the cytosol. Fatty-acyl-ACP hydrolase (EC 3.1.2.21), no gene assigned.
- ATP [cytosol] + CoA [cytosol] + H+ [periplasm] + Tetradecanoate (n-C14:0) [periplasm] => AMP [cytosol] + H+ [cytosol] + Diphosphate [cytosol] + Tetradecanoyl-CoA (n-C14:0CoA) [cytosol]. Fatty-acid-CoA ligase (tetradecanoate transport via vectoral Co-A coupling), encoded by k141_21610_flag_1_multi_3_0000_len_8673_8.
- H2O + Tetradecanoyl-CoA (n-C14:0CoA) => CoA + H+ + Tetradecanoate (n-C14:0) in the cytosol. Fatty-acid-CoA thioesterase (tetradecanoate) (EC 3.1.2.2), no gene assigned.
- ATP [cytosol] + CoA [cytosol] + H+ [periplasm] + Tetradecenoate (n-C14:1) [periplasm] => AMP [cytosol] + H+ [cytosol] + Diphosphate [cytosol] + Tetradecenoyl-CoA (n-C14:1CoA) [cytosol]. Fatty-acid-CoA ligase (tetradecenoate transport via vectoral Co-A coupling), encoded by k141_21610_flag_1_multi_3_0000_len_8673_8.
- ATP [cytosol] + CoA [cytosol] + H+ [periplasm] + Hexadecanoate (n-C16:0) [periplasm] => AMP [cytosol] + H+ [cytosol] + Palmitoyl-CoA (n-C16:0CoA) [cytosol] + Diphosphate [cytosol]. Fatty-acid-CoA ligase (hexadecanoate transport via vectoral Co-A coupling), encoded by k141_21610_flag_1_multi_3_0000_len_8673_8.
- H2O + Palmitoyl-CoA (n-C16:0CoA) => CoA + H+ + Hexadecanoate (n-C16:0) in the cytosol. Fatty-acid-CoA thioesterase (hexadecanoate) (EC 3.1.2.2, 3.1.2.22), no gene assigned.
- ATP [cytosol] + CoA [cytosol] + H+ [periplasm] + Hexadecenoate (n-C16:1) [periplasm] => AMP [cytosol] + H+ [cytosol] + Hexadecenoyl-CoA (n-C16:1CoA) [cytosol] + Diphosphate [cytosol]. Fatty-acid-CoA ligase (hexadecenoate transport via vectoral Co-A coupling), encoded by k141_21610_flag_1_multi_3_0000_len_8673_8.
- ATP [cytosol] + CoA [cytosol] + H+ [periplasm] + Octadecanoate (n-C18:0) [periplasm] => AMP [cytosol] + H+ [cytosol] + Diphosphate [cytosol] + Stearoyl-CoA (n-C18:0CoA) [cytosol]. Fatty-acid-CoA ligase (octadecanoate transport via vectoral Co-A coupling), encoded by k141_21610_flag_1_multi_3_0000_len_8673_8.
- ATP [cytosol] + CoA [cytosol] + H+ [periplasm] + Octadecenoate (n-C18:1) [periplasm] => AMP [cytosol] + H+ [cytosol] + Octadecenoyl-CoA (n-C18:1CoA) [cytosol] + Diphosphate [cytosol]. Fatty-acid-CoA ligase (octadecenoate transport via vectoral Co-A coupling), encoded by k141_21610_flag_1_multi_3_0000_len_8673_8.
- H2O + Octadecenoyl-CoA (n-C18:1CoA) => CoA + H+ + Octadecenoate (n-C18:1) in the cytosol. Fatty-acid-CoA thioesterase (octadecenoate), no gene assigned.
- ATP [cytosol] + CoA [cytosol] + H+ [periplasm] + Hexanoate (n-C6:0) [periplasm] => AMP [cytosol] + H+ [cytosol] + Hexanoyl-CoA (n-C6:0CoA) [cytosol] + Diphosphate [cytosol]. Fatty-acid-CoA ligase (hexanoate transport via vectoral Co-A coupling), encoded by k141_21610_flag_1_multi_3_0000_len_8673_8.
- ATP [cytosol] + CoA [cytosol] + H+ [periplasm] + Octanoate (n-C8:0) [periplasm] => AMP [cytosol] + H+ [cytosol] + Octanoyl-CoA (n-C8:0CoA) [cytosol] + Diphosphate [cytosol]. Fatty-acid-CoA ligase (octanoate transport via vectoral Co-A coupling), encoded by k141_21610_flag_1_multi_3_0000_len_8673_8.
- Acetyl-CoA + D-Glucosamine 1-phosphate => N-Acetyl-D-glucosamine 1-phosphate + CoA + H+ in the cytosol. Glucosamine-1-phosphate N-acetyltransferase (EC 2.3.1.157, 2.3.1.4), no gene assigned.
- D-Glucose 1-phosphate + H+ + UTP => Diphosphate + UDPglucose in the cytosol. UTP-glucose-1-phosphate uridylyltransferase (irreversible) (EC 2.7.7.64, 2.7.7.9), encoded by k141_52987_flag_1_multi_2_0000_len_6001_3.
- GDP-D-mannose + H2O => GMP + 2 H+ + D-Mannose 1-phosphate in the cytosol. GDP-mannose phyrophosphatase (EC 3.6.1.-, 3.6.1.21), no gene assigned.
- D-Fructose 6-phosphate + L-Glutamine => D-Glucosamine 6-phosphate + L-Glutamate in the cytosol. Glutamine-fructose-6-phosphate transaminase (EC 2.6.1.16), encoded by k141_220512_flag_1_multi_2_0000_len_3647_4.
- D-Glucosamine 1-phosphate <=> D-Glucosamine 6-phosphate in the cytosol. Phosphoglucosamine mutase (EC 5.4.2.10), encoded by k141_220512_flag_1_multi_2_0000_len_3647_3.
- D-Glutamate <=> L-Glutamate in the cytosol. Glutamate racemase (EC 5.1.1.3), encoded by k141_138189_flag_1_multi_3_0000_len_9627_7.
- H+ + NADPH + UDP-N-acetyl-3-O-(1-carboxyvinyl)-D-glucosamine => NADP+ + UDP-N-acetylmuramate in the cytosol. UDP-N-acetylenolpyruvoylglucosamine reductase (EC 1.3.1.98), encoded by k141_150981_flag_1_multi_2_0000_len_5181_5.
- L-Alanine + ATP + UDP-N-acetylmuramate => ADP + H+ + Phosphate + UDP-N-acetylmuramoyl-L-alanine in the cytosol. UDP-N-acetylmuramoyl-L-alanine synthetase (EC 6.3.2.8), encoded by k141_150981_flag_1_multi_2_0000_len_5181_4.
- ATP + D-Glutamate + UDP-N-acetylmuramoyl-L-alanine => ADP + H+ + Phosphate + UDP-N-acetylmuramoyl-L-alanyl-D-glutamate in the cytosol. UDP-N-acetylmuramoyl-L-alanyl-D-glutamate synthetase (EC 6.3.2.9), encoded by k141_150981_flag_1_multi_2_0000_len_5181_1.
- Meso-2,6-Diaminoheptanedioate + ATP + UDP-N-acetylmuramoyl-L-alanyl-D-glutamate => ADP + H+ + Phosphate + UDP-N-acetylmuramoyl-L-alanyl-D-gamma-glutamyl-meso-2,6-diaminopimelate in the cytosol. UDP-N-acetylmuramoyl-L-alanyl-D-glutamyl-meso-2,6-diaminopimelate synthetase (EC 6.3.2.13), no gene assigned.
- H2O + Undecaprenyl diphosphate => H+ + Phosphate + Undecaprenyl phosphate in the cytosol. Undecaprenyl-diphosphatase, no gene assigned.

Subsystem: Cell Envelope Biosynthesis